Pathway: Chloroalkane and chloroalkene degradation - Geobacillus thermoleovorans CCB_US3_UF5
KEGG pathway gte00625
Organism: Geobacillus thermoleovorans CCB_US3_UF5 (Prokaryotes > Bacteria > Bacilli > Geobacillus)
Derived from the reference map by orthology, which does not show that the pathway is active here.
Only part of this genome's gene assignments is listed here.
Class: Metabolism > Xenobiotics biodegradation and metabolism

Reactions
* Chloroacetaldehyde => Chloroacetic acid. Chloroacetaldehyde + NAD+ + H2O <=> Chloroacetic acid + NADH + H+ (R05286, EC 1.2.1.3). Catalysed by aldehyde dehydrogenase (NAD+): GTCCBUS3UF5_2070, GTCCBUS3UF5_23110.
* trans-3-Chloro-2-propene-1-ol => trans-3-Chloroallyl aldehyde. trans-3-Chloro-2-propene-1-ol + NAD+ <=> trans-3-Chloroallyl aldehyde + NADH + H+ (R05233, EC 1.1.1.1). Catalysed by S-(hydroxymethyl)glutathione dehydrogenase / alcohol dehydrogenase: GTCCBUS3UF5_11120, GTCCBUS3UF5_31190; alcohol dehydrogenase, propanol-preferring: GTCCBUS3UF5_8140.
* trans-3-Chloroallyl aldehyde => trans-3-Chloroacrylic acid. trans-3-Chloroallyl aldehyde + H2O <=> trans-3-Chloroacrylic acid + 2 H+ (R05237, EC 1.2.1.3). Catalysed by aldehyde dehydrogenase (NAD+): GTCCBUS3UF5_2070, GTCCBUS3UF5_23110.
* cis-3-Chloro-2-propene-1-ol => cis-3-Chloroallyl aldehyde. cis-3-Chloro-2-propene-1-ol + NAD+ <=> cis-3-Chloroallyl aldehyde + NADH + H+ (R05234, EC 1.1.1.1). Catalysed by S-(hydroxymethyl)glutathione dehydrogenase / alcohol dehydrogenase: GTCCBUS3UF5_11120, GTCCBUS3UF5_31190; alcohol dehydrogenase, propanol-preferring: GTCCBUS3UF5_8140.
* cis-3-Chloroallyl aldehyde => cis-3-Chloroacrylic acid. cis-3-Chloroallyl aldehyde + H2O <=> cis-3-Chloroacrylic acid + 2 H+ (R05238, EC 1.2.1.3). Catalysed by aldehyde dehydrogenase (NAD+): GTCCBUS3UF5_2070, GTCCBUS3UF5_23110.
